One subsystem of AGORA2 Ruminiclostridium nov ERR1022440, a genome-scale metabolic model of Ruminiclostridium nov ERR1022440, version 2.01: 30 reactions and 21 genes.

1. Adenylate Kinase, EC 2.7.4.3
   AMP + ATP <=> 2 ADP  (cytosol)
   Genes: ERR1022440.contigs.RAST.CDS.2507 or ERR1022440.contigs.RAST.CDS.1839

2. ADPribose Diphosphatase, EC 3.6.1.13
   ADPribose + Water => AMP + 2 proton + alpha-D-Ribose 5-phosphate  (cytosol)
   Genes: ERR1022440.contigs.RAST.CDS.861

3. Adenylosuccinate Synthase, EC 6.3.4.4
   L-aspartate + GTP + IMP => N6-(1,2-Dicarboxyethyl)-AMP + GDP + 2 proton + hydrogenphosphate  (cytosol)
   Genes: ERR1022440.contigs.RAST.CDS.2592

4. 3, 5-Bisphosphate Nucleotidase, EC 3.1.3.7, 3.1.3.97
   Water + adenosine 3,5-bismonophosphate(4-) => AMP + hydrogenphosphate  (cytosol)

5. ITPcytidine 5-phosphotransferase, EC 2.7.4.14
   Cytidine + ITP(3-) => CMP + proton + IDP(3-)  (cytosol)
   Genes: ERR1022440.contigs.RAST.CDS.883 or ERR1022440.contigs.RAST.CDS.2710 or ERR1022440.contigs.RAST.CDS.1829 or ERR1022440.contigs.RAST.CDS.1585

6. Cytidylate Kinase (CMP), EC 2.7.4.14, 2.7.4.25
   ATP + CMP <=> ADP + CDP  (cytosol)
   Genes: ERR1022440.contigs.RAST.CDS.1585 or ERR1022440.contigs.RAST.CDS.2710 or ERR1022440.contigs.RAST.CDS.1829 or ERR1022440.contigs.RAST.CDS.883

7. Nucleoside-Diphosphate Kinase (ATP:CDP), EC 2.7.4.6
   ATP + CDP <=> ADP + CTP  (cytosol)

8. ribonucleoside-triphosphate reductase (CTP), EC 1.17.4.2
   CTP + Reduced thioredoxin => dCTP + Water + Oxidized thioredoxin  (cytosol)
   Genes: ERR1022440.contigs.RAST.CDS.2033 or ERR1022440.contigs.RAST.CDS.2034 or ERR1022440.contigs.RAST.CDS.1250

9. Cytidylate Kinase (dCMP), EC 2.7.4.13, 2.7.4.14, 2.7.4.25
   ATP + dCMP <=> ADP + dCDP  (cytosol)
   Genes: ERR1022440.contigs.RAST.CDS.1585 or ERR1022440.contigs.RAST.CDS.2710 or ERR1022440.contigs.RAST.CDS.1829 or ERR1022440.contigs.RAST.CDS.883

10. Deoxyguanylate Kinase (dGMP:ATP), EC 2.7.4.12, 2.7.4.13, 2.7.4.8
   ATP + dGMP <=> ADP + dGDP  (cytosol)
   Genes: ERR1022440.contigs.RAST.CDS.2757

11. DTMP Kinase, EC 2.7.4.12, 2.7.4.13, 2.7.4.9
   ATP + dTMP => ADP + dTDP  (cytosol)

12. Nucleoside-Diphosphate Kinase (ATP:dTDP), EC 2.7.4.6
   ATP + dTDP <=> ADP + dTTP  (cytosol)

13. Deoxyuridine Phosphorylase, EC 2.4.2.1, 2.4.2.2, 2.4.2.3, 2.4.2.4
   Deoxyuridine + hydrogenphosphate <=> 2-Deoxy-D-ribose 1-phosphate + uracil  (cytosol)
   Genes: ERR1022440.contigs.RAST.CDS.930

14. hypoxanthine dehydrogenase, EC 1.17.1.4
   Water + Hypoxanthine + Nicotinamide adenine dinucleotide => proton + Nicotinamide adenine dinucleotide - reduced + Xanthine  (cytosol)
   Genes: ERR1022440.contigs.RAST.CDS.749 or ERR1022440.contigs.RAST.CDS.2439 or ERR1022440.contigs.RAST.CDS.2440

15. Purine-Nucleoside Phosphorylase (Xanthosine), EC 2.4.2.-, 2.4.2.1
   hydrogenphosphate + xanthosine <=> alpha-D-Ribose 1-phosphate + Xanthine  (cytosol)
   Genes: ERR1022440.contigs.RAST.CDS.930

16. Purine-Nucleoside Phosphorylase (Adenosine), EC 2.4.2.1
   Adenosine + hydrogenphosphate <=> Adenine + alpha-D-Ribose 1-phosphate  (cytosol)
   Genes: ERR1022440.contigs.RAST.CDS.930

17. IMP Dehydrogenase, EC 1.1.1.205
   Water + IMP + Nicotinamide adenine dinucleotide => proton + Nicotinamide adenine dinucleotide - reduced + Xanthosine 5-phosphate  (cytosol)
   Genes: ERR1022440.contigs.RAST.CDS.2998 or ERR1022440.contigs.RAST.CDS.1194

18. GMP Synthase, EC 6.3.5.2
   ATP + L-glutamine + Water + Xanthosine 5-phosphate => AMP + L-glutamate + GMP + 2 proton + Diphosphate  (cytosol)
   Genes: ERR1022440.contigs.RAST.CDS.1382

19. Guanylate Kinase (GMP:ATP), EC 2.7.4.8
   ATP + GMP <=> ADP + GDP  (cytosol)
   Genes: ERR1022440.contigs.RAST.CDS.2757

20. guanylate kinase (GMPdATP), EC 2.7.4.8
   dATP + GMP <=> dADP + GDP  (cytosol)
   Genes: ERR1022440.contigs.RAST.CDS.2757

21. ATP:AMP Phosphotransferase Ec:2.7.4.11
   ATP + dAMP(2-) <=> ADP + dADP  (cytosol)
   Genes: ERR1022440.contigs.RAST.CDS.2507 or ERR1022440.contigs.RAST.CDS.1839

22. Nucleoside-Diphosphate Kinase (ATP:GDP), EC 2.7.4.6
   ATP + GDP <=> ADP + GTP  (cytosol)

23. Nucleoside-Diphosphate Kinase (ATP:UDP), EC 2.7.4.6
   ATP + UDP <=> ADP + UTP  (cytosol)

24. CTP Synthase (NH3), EC 6.3.4.2
   ATP + Ammonium + UTP => ADP + CTP + 2 proton + hydrogenphosphate  (cytosol)
   Genes: ERR1022440.contigs.RAST.CDS.967

25. ribonucleoside-triphosphate reductase (UTP), EC 1.17.4.2
   Reduced thioredoxin + UTP => dUTP + Water + Oxidized thioredoxin  (cytosol)
   Genes: ERR1022440.contigs.RAST.CDS.1250 or ERR1022440.contigs.RAST.CDS.2034 or ERR1022440.contigs.RAST.CDS.2033

26. ribonucleoside-triphosphate reductase (ATP), EC 1.17.4.2
   ATP + Reduced thioredoxin => dATP + Water + Oxidized thioredoxin  (cytosol)
   Genes: ERR1022440.contigs.RAST.CDS.2034 or ERR1022440.contigs.RAST.CDS.1250 or ERR1022440.contigs.RAST.CDS.2033

27. ribonucleoside-triphosphate reductase (GTP), EC 1.17.4.2
   GTP + Reduced thioredoxin => dGTP + Water + Oxidized thioredoxin  (cytosol)
   Genes: ERR1022440.contigs.RAST.CDS.1250 or ERR1022440.contigs.RAST.CDS.2034 or ERR1022440.contigs.RAST.CDS.2033

28. Nucleoside triphosphate tripolyhydrolase, EC 3.1.5.1
   dGTP + Water => Deoxyguanosine + triphosphate(5-)  (cytosol)
   Genes: ERR1022440.contigs.RAST.CDS.2990

29. adenylate kinase (Inorganic triphosphate), EC 2.7.4.3
   AMP + triphosphate(5-) <=> ADP + Diphosphate  (cytosol)
   Genes: ERR1022440.contigs.RAST.CDS.1839 or ERR1022440.contigs.RAST.CDS.2507

30. uridylate kinase (UMP), EC 2.7.4.22
   ATP + UMP => ADP + UDP  (cytosol)

Subsystem: Nucleotide interconversion